Microbial metabolism in diverse environments - Brucella melitensis NI (part 2 of 2)
KEGG pathway bmw01120
Organism: Brucella melitensis NI (Prokaryotes > Bacteria > Alphaproteobacteria > Brucella)
Projected from a reference pathway through KEGG orthologs, so not all of it need apply to this organism.

## Further reactions
  Succinate semialdehyde <=> Succinate. Succinate semialdehyde + NADP+ + H2O <=> Succinate + NADPH + H+ (R00714, EC 1.2.1.16, 1.2.1.79). Catalysed by succinate-semialdehyde dehydrogenase / glutarate-semialdehyde dehydrogenase: BMNI_I1578, BMNI_II0362, BMNI_II1017.
  (S)-3-Hydroxybutanoyl-CoA <=> Acetoacetyl-CoA. (S)-3-Hydroxybutanoyl-CoA + NADP+ <=> Acetoacetyl-CoA + NADPH + H+ (R01976, EC 1.1.1.157). Catalysed by 3-hydroxybutyryl-CoA dehydrogenase: BMNI_I1873, BMNI_II0214, BMNI_II1027.
  Adipyl-CoA <=> 5-Carboxy-2-pentenoyl-CoA. Adipyl-CoA + FAD <=> 5-Carboxy-2-pentenoyl-CoA + FADH2 (R06943, EC 1.3.99.-). Catalysed by acyl-CoA dehydrogenase: BMNI_II0211, BMNI_II1029.
  L-Glutamate <=> L-Glutamine. 2 L-Glutamate + NADP+ <=> L-Glutamine + 2-Oxoglutarate + NADPH + H+ (R00114, EC 1.4.1.13). Catalysed by glutamate synthase (NADPH) large chain: BMNI_II0051; glutamate synthase (NADPH) small chain: BMNI_II0052.
  L-Glutamate <=> 2-Oxoglutarate. L-Glutamate + NAD+ + H2O <=> 2-Oxoglutarate + Ammonia + NADH + H+ (R00243, EC 1.4.1.2). Catalysed by glutamate dehydrogenase: BMNI_I1740.
  2-Oxoglutarate <=> Succinyl-CoA. 2-Oxoglutarate + CoA + NAD+ <=> Succinyl-CoA + CO2 + NADH + H+ (R08549, EC 1.2.1.105). Catalysed by 2-oxoglutarate dehydrogenase E1 component: BMNI_I1830; dihydrolipoyl dehydrogenase: BMNI_I1097, BMNI_I1825, BMNI_II0492; 2-oxoglutarate dehydrogenase E2 component (dihydrolipoamide succinyltransferase): BMNI_I1829.
  L-Glutamate <=> 4-Aminobutanoate. L-Glutamate <=> 4-Aminobutanoate + CO2 (R00261, EC 4.1.1.15). Catalysed by glutamate decarboxylase: BMNI_II0320.
  4-Aminobutanoate <=> Succinate semialdehyde. 4-Aminobutanoate + Pyruvate <=> Succinate semialdehyde + L-Alanine (R10178, EC 2.6.1.96). Catalysed by 4-aminobutyrate---pyruvate transaminase: BMNI_I0189.
  L-Glutamate <=> L-Glutamyl-tRNA(Glu). tRNA(Glu) + L-Glutamate + ATP <=> L-Glutamyl-tRNA(Glu) + Diphosphate + AMP (R05578, EC 6.1.1.17). Catalysed by glutamyl-tRNA synthetase: BMNI_I0992, BMNI_I1117.
  (S)-4-Amino-5-oxopentanoate <=> 5-Aminolevulinate. 5-Aminolevulinate <=> (S)-4-Amino-5-oxopentanoate (R02272, EC 5.4.3.8). Catalysed by glutamate-1-semialdehyde 2,1-aminomutase: BMNI_II0399, BMNI_II1050.
  5-Aminolevulinate <=> Porphobilinogen. 2 5-Aminolevulinate <=> Porphobilinogen + 2 H2O (R00036, EC 4.2.1.24). Catalysed by porphobilinogen synthase: BMNI_I0754.
  Porphobilinogen <=> Hydroxymethylbilane. 4 Porphobilinogen + H2O <=> Hydroxymethylbilane + 4 Ammonia (R00084, EC 2.5.1.61). Catalysed by hydroxymethylbilane synthase: BMNI_I1794.
  Hydroxymethylbilane <=> Uroporphyrinogen III. Hydroxymethylbilane <=> Uroporphyrinogen III + H2O (R03165, EC 4.2.1.75). Catalysed by uroporphyrinogen-III synthase: BMNI_I1793.
  Uroporphyrinogen III <=> Precorrin 2. 2 S-Adenosyl-L-methionine + Uroporphyrinogen III <=> 2 S-Adenosyl-L-homocysteine + Precorrin 2 (R03194, EC 2.1.1.107). Catalysed by uroporphyrin-III C-methyltransferase / precorrin-2 dehydrogenase / sirohydrochlorin ferrochelatase: BMNI_I0178; uroporphyrin-III C-methyltransferase: BMNI_I1260.
  Precorrin 2 <=> Sirohydrochlorin. Precorrin 2 + NAD+ <=> Sirohydrochlorin + NADH + H+ (R03947, EC 1.3.1.76). Catalysed by uroporphyrin-III C-methyltransferase / precorrin-2 dehydrogenase / sirohydrochlorin ferrochelatase: BMNI_I0178.
  Isocitrate <=> Glyoxylate. Isocitrate <=> Succinate + Glyoxylate (R00479, EC 4.1.3.1). Catalysed by isocitrate/methylisocitrate lyase: BMNI_I1553.
  3-Phospho-D-glycerate <=> 3-Phosphonooxypyruvate. 3-Phospho-D-glycerate + NAD+ <=> 3-Phosphonooxypyruvate + NADH + H+ (R01513, EC 1.1.1.95). Catalysed by D-3-phosphoglycerate dehydrogenase / 2-oxoglutarate reductase: BMNI_I1621, BMNI_II0422.
  Glycerone phosphate <=> Methylglyoxal. Glycerone phosphate <=> Methylglyoxal + Orthophosphate (R01016, EC 4.2.3.3). Catalysed by methylglyoxal synthase: BMNI_II0989.
  D-Fructose 6-phosphate <=> D-Erythrose 4-phosphate. D-Fructose 6-phosphate + Orthophosphate <=> Acetyl phosphate + D-Erythrose 4-phosphate + H2O (R00761, EC 4.1.2.22). Catalysed by xylulose-5-phosphate/fructose-6-phosphate phosphoketolase: BMNI_II0349.
  D-Ribose 5-phosphate <=> 5-Phospho-alpha-D-ribose 1-diphosphate. ATP + D-Ribose 5-phosphate <=> AMP + 5-Phospho-alpha-D-ribose 1-diphosphate (R01049, EC 2.7.6.1). Catalysed by ribose-phosphate pyrophosphokinase: BMNI_I1478.
  D-Lysine <=> 6-Amino-2-oxohexanoate. D-Lysine + 2-Oxo acid <=> 6-Amino-2-oxohexanoate + D-Amino acid (R02851, EC 2.6.1.21). Catalysed by D-alanine transaminase: BMNI_II0873.
  L-Serine <=> O-Acetyl-L-serine. L-Serine + Acetyl-CoA <=> O-Acetyl-L-serine + CoA (R00586, EC 2.3.1.30). Catalysed by serine O-acetyltransferase: BMNI_I1225.
  Hydrogen sulfide + O-Acetyl-L-serine <=> Acetate + L-Cysteine. O-Acetyl-L-serine + Hydrogen sulfide <=> L-Cysteine + Acetate (R00897, EC 2.5.1.47). Catalysed by cysteine synthase: BMNI_I1026, BMNI_I1871.
  L-Serine <=> 5,10-Methylenetetrahydromethanopterin. L-Serine + 5,6,7,8-Tetrahydromethanopterin <=> 5,10-Methylenetetrahydromethanopterin + Glycine + H2O (R09099, EC 2.1.2.1). Catalysed by glycine hydroxymethyltransferase: BMNI_I0760.
  2-Phospho-D-glycerate <=> 3-Phospho-D-glycerate (R01518, EC 5.4.2.11). Catalysed by 2,3-bisphosphoglycerate-dependent phosphoglycerate mutase: BMNI_II0993.
  alpha-D-Glucose 6-phosphate <=> beta-D-Fructose 6-phosphate (R02740, EC 5.3.1.9). Catalysed by glucose-6-phosphate isomerase: BMNI_I0312.
  3-Fumarylpyruvate <=> Fumarate + Pyruvate. 3-Fumarylpyruvate + H2O <=> Fumarate + Pyruvate (R01085, EC 3.7.1.20). Catalysed by fumarylpyruvate hydrolase: BMNI_I0060.
  4-Hydroxybenzoate <=> Phenol. 4-Hydroxybenzoate <=> Phenol + CO2 (R01238, EC 4.1.1.61). Catalysed by flavin prenyltransferase: BMNI_II0281.
  3,4-Dihydroxybenzoate <=> 3-Carboxy-cis,cis-muconate. 3,4-Dihydroxybenzoate + Oxygen <=> 3-Carboxy-cis,cis-muconate (R01631, EC 1.13.11.3). Catalysed by protocatechuate 3,4-dioxygenase, alpha subunit: BMNI_II0600; protocatechuate 3,4-dioxygenase, beta subunit: BMNI_II0599.
  4-Hydroxybenzoate <=> 3,4-Dihydroxybenzoate. 4-Hydroxybenzoate + Oxygen + NADPH + H+ <=> 3,4-Dihydroxybenzoate + NADP+ + H2O (R01298, EC 1.14.13.2). Catalysed by p-hydroxybenzoate 3-monooxygenase: BMNI_II0595.
  2,3-Dihydroxytoluene <=> 2-Hydroxy-6-keto-2,4-heptadienoate. 2,3-Dihydroxytoluene + Oxygen <=> 2-Hydroxy-6-keto-2,4-heptadienoate (R04089, EC 1.13.11.2). Catalysed by catechol 2,3-dioxygenase: BMNI_I0834.
  S-(Hydroxymethyl)glutathione <=> S-Formylglutathione. S-(Hydroxymethyl)glutathione + NAD+ <=> S-Formylglutathione + NADH + H+ (R06983, EC 1.1.1.284). Catalysed by S-(hydroxymethyl)glutathione dehydrogenase / alcohol dehydrogenase: BMNI_I0131.
  S-Formylglutathione <=> Formate. S-Formylglutathione + H2O <=> Formate + Glutathione (R00527, EC 3.1.2.12). Catalysed by S-formylglutathione hydrolase: BMNI_I0127.
  2-Dehydro-3-deoxy-D-gluconate <=> (4S)-4,6-Dihydroxy-2,5-dioxohexanoate. 2-Dehydro-3-deoxy-D-gluconate + NAD+ <=> (4S)-4,6-Dihydroxy-2,5-dioxohexanoate + NADH + H+ (R01542, EC 1.1.1.127). Catalysed by 2-dehydro-3-deoxy-D-gluconate 5-dehydrogenase: BMNI_II0920.
  L-Aspartate 4-semialdehyde <=> (2S,4S)-4-Hydroxy-2,3,4,5-tetrahydrodipicolinate. L-Aspartate 4-semialdehyde + Pyruvate <=> (2S,4S)-4-Hydroxy-2,3,4,5-tetrahydrodipicolinate + H2O (R10147, EC 4.3.3.7). Catalysed by 4-hydroxy-tetrahydrodipicolinate synthase: BMNI_I0648, BMNI_II0369.
  2-Oxohept-3-enedioate <=> 2,4-Dihydroxyhept-2-enedioate. 2-Oxohept-3-enedioate + H2O <=> 2,4-Dihydroxyhept-2-enedioate (R04132, EC 4.2.1.-). Catalysed by 2-oxo-hept-3-ene-1,7-dioate hydratase: BMNI_II1101.
  3-Hydroxypimeloyl-CoA <=> 3-Oxopimeloyl-CoA. 3-Hydroxypimeloyl-CoA + NAD+ <=> 3-Oxopimeloyl-CoA + NADH + H+ (R05305, EC 1.1.1.35). Catalysed by 3-hydroxyacyl-CoA dehydrogenase / enoyl-CoA hydratase / 3-hydroxybutyryl-CoA epimerase: BMNI_II0740.
  Xanthine <=> Urate. Xanthine + NAD+ + H2O <=> Urate + NADH + H+ (R02103, EC 1.17.1.4). Catalysed by xanthine dehydrogenase small subunit: BMNI_I0371; xanthine dehydrogenase large subunit: BMNI_I0372.
  5-Hydroxyisourate <=> 5-Hydroxy-2-oxo-4-ureido-2,5-dihydro-1H-imidazole-5-carboxylate. 5-Hydroxyisourate + H2O <=> 5-Hydroxy-2-oxo-4-ureido-2,5-dihydro-1H-imidazole-5-carboxylate (R06601, EC 3.5.2.17). Catalysed by 5-hydroxyisourate hydrolase: BMNI_I0518.
  (S)-Allantoin <=> Allantoate. (S)-Allantoin + H2O <=> Allantoate (R02425, EC 3.5.2.5). Catalysed by allantoinase: BMNI_I0370.
  Urea <=> HCO3- + Ammonia. Urea + 2 H2O <=> HCO3- + 2 Ammonia (R13420, EC 3.5.1.5). Catalysed by urease subunit alpha: BMNI_I0297, BMNI_I1314; urease subunit beta: BMNI_I0296, BMNI_I1313; urease subunit gamma: BMNI_I0294, BMNI_I1312.
  Ammonia <=> L-Glutamine. ATP + L-Glutamate + Ammonia <=> ADP + Orthophosphate + L-Glutamine (R00253, EC 6.3.1.2). Catalysed by glutamine synthetase: BMNI_I0981, BMNI_II0681, BMNI_II0712.
  (S)-Ureidoglycine <=> (S)-Ureidoglycolate. (S)-Ureidoglycine + H2O <=> (S)-Ureidoglycolate + Ammonia (R05554, EC 3.5.3.26). Catalysed by (S)-ureidoglycine aminohydrolase: BMNI_I0369.
  Acrylic acid <=> Acrylamide. Acrylic acid + Ammonia <=> Acrylamide + H2O (R05551, EC 3.5.1.4). Catalysed by amidase: BMNI_II0096, BMNI_II1045.
  3'-Phosphoadenylyl sulfate <=> Adenylyl sulfate. 3'-Phosphoadenylyl sulfate + H2O <=> Adenylyl sulfate + Orthophosphate (R00508, EC 3.1.3.7). Catalysed by 3'(2'), 5'-bisphosphate nucleotidase: BMNI_I0192.
  O-Succinyl-L-homoserine + Hydrogen sulfide <=> L-Homocysteine + Succinate (R01288, EC 2.5.1.-). Catalysed by O-succinylhomoserine sulfhydrylase: BMNI_I0331.
  3-Oxoadipate <=> 3-Oxoadipyl-CoA. Succinyl-CoA + 3-Oxoadipate <=> Succinate + 3-Oxoadipyl-CoA (R02990, EC 2.8.3.6). Catalysed by 3-oxoadipate CoA-transferase, alpha subunit: BMNI_II0592; 3-oxoadipate CoA-transferase, beta subunit: BMNI_II0591.
  Thiosulfate <=> Sulfite. Thiosulfate + Cyanide ion <=> Sulfite + Thiocyanate (R01931, EC 2.8.1.1). Catalysed by thiosulfate/3-mercaptopyruvate sulfurtransferase: BMNI_I1028.
  D-Glucose 1-phosphate <=> UDP-glucose. UTP + D-Glucose 1-phosphate <=> Diphosphate + UDP-glucose (R00289, EC 2.7.7.9). Catalysed by UTP--glucose-1-phosphate uridylyltransferase: BMNI_II0069.
  UDP-glucose <=> UDP-glucuronate. UDP-glucose + H2O + 2 NAD+ <=> UDP-glucuronate + 2 NADH + 2 H+ (R00286, EC 1.1.1.22). Catalysed by UDPglucose 6-dehydrogenase: BMNI_II0508.
  O-Phospho-L-serine <=> L-Serine. O-Phospho-L-serine + H2O <=> L-Serine + Orthophosphate (R00582, EC 3.1.3.3). Catalysed by phosphoserine phosphatase: BMNI_I1346.
  Ethanol <=> Acetaldehyde. Ethanol + NAD+ <=> Acetaldehyde + NADH + H+ (R00754, EC 1.1.1.1). Catalysed by alcohol dehydrogenase: BMNI_I0838, BMNI_II0683; S-(hydroxymethyl)glutathione dehydrogenase / alcohol dehydrogenase: BMNI_I0131; alcohol dehydrogenase, propanol-preferring: BMNI_I0200, BMNI_I1034.
  D-Fructose 1-phosphate <=> Glycerone phosphate. D-Fructose 1-phosphate <=> Glycerone phosphate + D-Glyceraldehyde (R02568, EC 4.1.2.13). Catalysed by fructose-bisphosphate aldolase, class II: BMNI_II0811.
  alpha-D-Glucose <=> beta-D-Glucose (R01602, EC 5.1.3.3). Catalysed by aldose 1-epimerase: BMNI_I0844.
  beta-D-Glucose <=> beta-D-Glucose 6-phosphate. ATP + beta-D-Glucose <=> ADP + beta-D-Glucose 6-phosphate (R01600, EC 2.7.1.2). Catalysed by glucokinase: BMNI_II0990.
  alpha-D-Glucose <=> alpha-D-Glucose 6-phosphate. ATP + alpha-D-Glucose <=> ADP + alpha-D-Glucose 6-phosphate (R01786, EC 2.7.1.2). Catalysed by glucokinase: BMNI_II0990.
  D-Glucose 1-phosphate <=> alpha-D-Glucose 6-phosphate (R00959, EC 5.4.2.2). Catalysed by phosphoglucomutase: BMNI_I0056.
  Butanoyl-CoA <=> Crotonoyl-CoA. Butanoyl-CoA + FAD <=> FADH2 + Crotonoyl-CoA (R01175, EC 1.3.8.1). Catalysed by butyryl-CoA dehydrogenase: BMNI_II0415.
  myo-Inositol <=> 2,4,6/3,5-Pentahydroxycyclohexanone. myo-Inositol + NAD+ <=> 2,4,6/3,5-Pentahydroxycyclohexanone + NADH + H+ (R01183, EC 1.1.1.18). Catalysed by myo-inositol 2-dehydrogenase / D-chiro-inositol 1-dehydrogenase: BMNI_II0662.
  2,4,6/3,5-Pentahydroxycyclohexanone <=> 3D-3,5/4-Trihydroxycyclohexane-1,2-dione. 2,4,6/3,5-Pentahydroxycyclohexanone <=> 3D-3,5/4-Trihydroxycyclohexane-1,2-dione + H2O (R02782, EC 4.2.1.44). Catalysed by inosose dehydratase: BMNI_II0666.
  3D-3,5/4-Trihydroxycyclohexane-1,2-dione <=> 5-Deoxy-D-glucuronate. 3D-3,5/4-Trihydroxycyclohexane-1,2-dione + H2O <=> 5-Deoxy-D-glucuronate (R08603, EC 3.7.1.22). Catalysed by 3D-(3,5/4)-trihydroxycyclohexane-1,2-dione acylhydrolase (decyclizing): BMNI_II0665.
  5-Deoxy-D-glucuronate <=> 2-Deoxy-5-keto-D-gluconic acid (R08503, EC 5.3.1.30). Catalysed by 5-deoxy-glucuronate isomerase: BMNI_II0667.
  2-Deoxy-5-keto-D-gluconic acid <=> 2-Deoxy-5-keto-D-gluconic acid 6-phosphate. 2-Deoxy-5-keto-D-gluconic acid + ATP <=> 2-Deoxy-5-keto-D-gluconic acid 6-phosphate + ADP (R05661, EC 2.7.1.92). Catalysed by 5-dehydro-2-deoxygluconokinase: BMNI_II0664.
  D-Glucuronate <=> D-Fructuronate (R01482, EC 5.3.1.12). Catalysed by glucuronate isomerase: BMNI_II0760, BMNI_II0761.
  Pyridoxamine <=> Pyridoxal. Pyridoxamine + H2O + Oxygen <=> Pyridoxal + Ammonia + Hydrogen peroxide (R01710, EC 1.4.3.5). Catalysed by pyridoxamine 5'-phosphate oxidase: BMNI_I0431.
  Pyridoxine <=> Pyridoxal. Pyridoxine + Oxygen <=> Pyridoxal + Hydrogen peroxide (R01711, EC 1.4.3.5). Catalysed by pyridoxamine 5'-phosphate oxidase: BMNI_I0431.
  L-Homoserine <=> O-Phospho-L-homoserine. ATP + L-Homoserine <=> ADP + O-Phospho-L-homoserine (R01771, EC 2.7.1.39). Catalysed by homoserine kinase type II: BMNI_I0488.
  O-Phospho-L-homoserine <=> L-Threonine. O-Phospho-L-homoserine + H2O <=> L-Threonine + Orthophosphate (R01466, EC 4.2.3.1). Catalysed by threonine synthase: BMNI_I0496.
  L-Threonine <=> Glycine. L-Threonine <=> Glycine + Acetaldehyde (R00751, EC 4.1.2.48). Catalysed by threonine aldolase: BMNI_II0050.
  L-Homoserine <=> L-Aspartate 4-semialdehyde. L-Homoserine + NAD+ <=> L-Aspartate 4-semialdehyde + NADH + H+ (R01773, EC 1.1.1.3). Catalysed by homoserine dehydrogenase: BMNI_I1236.
  L-Homoserine <=> L-Aspartate 4-semialdehyde. L-Homoserine + NADP+ <=> L-Aspartate 4-semialdehyde + NADPH + H+ (R01775, EC 1.1.1.3). Catalysed by homoserine dehydrogenase: BMNI_I1236.
  L-Homoserine <=> O-Succinyl-L-homoserine. Succinyl-CoA + L-Homoserine <=> CoA + O-Succinyl-L-homoserine (R01777, EC 2.3.1.46). Catalysed by homoserine O-succinyltransferase/O-acetyltransferase: BMNI_II0455.
  D-Mannonate <=> D-Fructuronate. D-Mannonate + NAD+ <=> D-Fructuronate + NADH + H+ (R02454, EC 1.1.1.57). Catalysed by fructuronate reductase: BMNI_II0759.
  N-Succinyl-LL-2,6-diaminoheptanedioate <=> LL-2,6-Diaminoheptanedioate. N-Succinyl-LL-2,6-diaminoheptanedioate + H2O <=> Succinate + LL-2,6-Diaminoheptanedioate (R02734, EC 3.5.1.18). Catalysed by succinyl-diaminopimelate desuccinylase: BMNI_II0972.
  LL-2,6-Diaminoheptanedioate <=> meso-2,6-Diaminoheptanedioate (R02735, EC 5.1.1.7). Catalysed by diaminopimelate epimerase: BMNI_I1836.
  meso-2,6-Diaminoheptanedioate <=> L-Lysine. meso-2,6-Diaminoheptanedioate <=> L-Lysine + CO2 (R00451, EC 4.1.1.20). Catalysed by diaminopimelate decarboxylase: BMNI_I1887.
  L-Fuculose 1-phosphate <=> (S)-Lactaldehyde + Glycerone phosphate. L-Fuculose 1-phosphate <=> Glycerone phosphate + (S)-Lactaldehyde (R02262, EC 4.1.2.17). Catalysed by L-fuculose-phosphate aldolase: BMNI_II1053.
  2-Carboxy-2,5-dihydro-5-oxofuran-2-acetate <=> 3-Carboxy-cis,cis-muconate (R03307, EC 5.5.1.2). Catalysed by 3-carboxy-cis,cis-muconate cycloisomerase: BMNI_II0601.
  2-Carboxy-2,5-dihydro-5-oxofuran-2-acetate <=> 2-Oxo-2,3-dihydrofuran-5-acetate. 2-Carboxy-2,5-dihydro-5-oxofuran-2-acetate <=> 2-Oxo-2,3-dihydrofuran-5-acetate + CO2 (R03470, EC 4.1.1.44). Catalysed by 4-carboxymuconolactone decarboxylase: BMNI_II0598.
  3-Hydroxy-3-(4-methylpent-3-en-1-yl)glutaryl-CoA <=> 7-Methyl-3-oxo-6-octenoyl-CoA. 3-Hydroxy-3-(4-methylpent-3-en-1-yl)glutaryl-CoA <=> 7-Methyl-3-oxo-6-octenoyl-CoA + Acetate (R08090, EC 4.1.3.4). Catalysed by hydroxymethylglutaryl-CoA lyase: BMNI_I0016.
  (2E)-5-Methylhexa-2,4-dienoyl-CoA <=> 3-Hydroxy-5-methylhex-4-enoyl-CoA. (2E)-5-Methylhexa-2,4-dienoyl-CoA + H2O <=> 3-Hydroxy-5-methylhex-4-enoyl-CoA (R08093, EC 4.2.1.17). Catalysed by enoyl-CoA hydratase: BMNI_I2081, BMNI_II0213, BMNI_II1028; 3-hydroxyacyl-CoA dehydrogenase / enoyl-CoA hydratase / 3-hydroxybutyryl-CoA epimerase: BMNI_II0740.
  3-Hydroxy-5-methylhex-4-enoyl-CoA <=> 5-Methyl-3-oxo-4-hexenoyl-CoA. 3-Hydroxy-5-methylhex-4-enoyl-CoA + NAD+ <=> 5-Methyl-3-oxo-4-hexenoyl-CoA + NADH + H+ (R08094, EC 1.1.1.35). Catalysed by 3-hydroxyacyl-CoA dehydrogenase / enoyl-CoA hydratase / 3-hydroxybutyryl-CoA epimerase: BMNI_II0740.
  O-Phospho-L-serine <=> 3-Phosphonooxypyruvate. O-Phospho-L-serine + 2-Oxoglutarate <=> 3-Phosphonooxypyruvate + L-Glutamate (R04173, EC 2.6.1.52). Catalysed by phosphoserine aminotransferase: BMNI_I1622.
  2,3,4,5-Tetrahydrodipicolinate <=> (2S,4S)-4-Hydroxy-2,3,4,5-tetrahydrodipicolinate. 2,3,4,5-Tetrahydrodipicolinate + NAD+ + H2O <=> (2S,4S)-4-Hydroxy-2,3,4,5-tetrahydrodipicolinate + NADH + H+ (R04198, EC 1.17.1.8). Catalysed by 4-hydroxy-tetrahydrodipicolinate reductase: BMNI_II0992.
  2,3,4,5-Tetrahydrodipicolinate <=> (2S,4S)-4-Hydroxy-2,3,4,5-tetrahydrodipicolinate. 2,3,4,5-Tetrahydrodipicolinate + NADP+ + H2O <=> (2S,4S)-4-Hydroxy-2,3,4,5-tetrahydrodipicolinate + NADPH + H+ (R04199, EC 1.17.1.8). Catalysed by 4-hydroxy-tetrahydrodipicolinate reductase: BMNI_II0992.
  2,3,4,5-Tetrahydrodipicolinate <=> N-Succinyl-2-L-amino-6-oxoheptanedioate. Succinyl-CoA + 2,3,4,5-Tetrahydrodipicolinate + H2O <=> CoA + N-Succinyl-2-L-amino-6-oxoheptanedioate (R04365, EC 2.3.1.117). Catalysed by 2,3,4,5-tetrahydropyridine-2,6-dicarboxylate N-succinyltransferase: BMNI_II0970.
  N-Succinyl-LL-2,6-diaminoheptanedioate <=> N-Succinyl-2-L-amino-6-oxoheptanedioate. N-Succinyl-LL-2,6-diaminoheptanedioate + 2-Oxoglutarate <=> N-Succinyl-2-L-amino-6-oxoheptanedioate + L-Glutamate (R04475, EC 2.6.1.17). Catalysed by acetylornithine/N-succinyldiaminopimelate aminotransferase: BMNI_I0327.
  3-Sulfocatechol <=> 2-Hydroxymuconate. 3-Sulfocatechol + Oxygen + H2O <=> 2-Hydroxymuconate + Sulfite (R07795, EC 1.13.11.2). Catalysed by catechol 2,3-dioxygenase: BMNI_I0834.
  Chloroacetaldehyde <=> Chloroacetic acid. Chloroacetaldehyde + NAD+ + H2O <=> Chloroacetic acid + NADH + H+ (R05286, EC 1.2.1.3). Catalysed by aldehyde dehydrogenase (NAD+): BMNI_II0627, BMNI_II0958, BMNI_II1000.
  Chloroacetic acid <=> Glycolate. Chloroacetic acid + H2O <=> Glycolate + Hydrochloric acid (R05287, EC 3.8.1.2). Catalysed by 2-haloacid dehalogenase: BMNI_I0503, BMNI_I0575.
  trans-3-Chloro-2-propene-1-ol <=> trans-3-Chloroallyl aldehyde. trans-3-Chloro-2-propene-1-ol + NAD+ <=> trans-3-Chloroallyl aldehyde + NADH + H+ (R05233, EC 1.1.1.1). Catalysed by alcohol dehydrogenase: BMNI_I0838, BMNI_II0683; S-(hydroxymethyl)glutathione dehydrogenase / alcohol dehydrogenase: BMNI_I0131; alcohol dehydrogenase, propanol-preferring: BMNI_I0200, BMNI_I1034.
  trans-3-Chloroallyl aldehyde <=> trans-3-Chloroacrylic acid. trans-3-Chloroallyl aldehyde + H2O <=> trans-3-Chloroacrylic acid + 2 H+ (R05237, EC 1.2.1.3). Catalysed by aldehyde dehydrogenase (NAD+): BMNI_II0627, BMNI_II0958, BMNI_II1000.
  cis-3-Chloro-2-propene-1-ol <=> cis-3-Chloroallyl aldehyde. cis-3-Chloro-2-propene-1-ol + NAD+ <=> cis-3-Chloroallyl aldehyde + NADH + H+ (R05234, EC 1.1.1.1). Catalysed by alcohol dehydrogenase: BMNI_I0838, BMNI_II0683; S-(hydroxymethyl)glutathione dehydrogenase / alcohol dehydrogenase: BMNI_I0131; alcohol dehydrogenase, propanol-preferring: BMNI_I0200, BMNI_I1034.
  cis-3-Chloroallyl aldehyde <=> cis-3-Chloroacrylic acid. cis-3-Chloroallyl aldehyde + H2O <=> cis-3-Chloroacrylic acid + 2 H+ (R05238, EC 1.2.1.3). Catalysed by aldehyde dehydrogenase (NAD+): BMNI_II0627, BMNI_II0958, BMNI_II1000.
  3-Vinylcatechol <=> 2-Hydroxy-6-oxoocta-2,4,7-trienoate. 3-Vinylcatechol + Oxygen <=> 2-Hydroxy-6-oxoocta-2,4,7-trienoate (R05404, EC 1.13.11.2). Catalysed by catechol 2,3-dioxygenase: BMNI_I0834.
  Phenylpropanoate <=> cis-3-(Carboxy-ethyl)-3,5-cyclo-hexadiene-1,2-diol. Phenylpropanoate + Oxygen + NADH + H+ <=> cis-3-(Carboxy-ethyl)-3,5-cyclo-hexadiene-1,2-diol + NAD+ (R06782, EC 1.14.12.19). Catalysed by 3-phenylpropionate/trans-cinnamate dioxygenase ferredoxin reductase component: BMNI_II0678.
  4-Chlorocatechol <=> 5-Chloro-2-hydroxymuconic semialdehyde. 4-Chlorocatechol + Oxygen <=> 5-Chloro-2-hydroxymuconic semialdehyde (R05406, EC 1.13.11.2). Catalysed by catechol 2,3-dioxygenase: BMNI_I0834.
  Lactoyl-CoA <=> (S)-Lactate. Lactoyl-CoA + Acetate <=> (S)-Lactate + Acetyl-CoA (R05508, EC 2.8.3.1). Catalysed by propionate CoA-transferase: BMNI_I1947.
  D-Mannonate <=> 2-Dehydro-3-deoxy-D-gluconate. D-Mannonate <=> 2-Dehydro-3-deoxy-D-gluconate + H2O (R05606, EC 4.2.1.8). Catalysed by mannonate dehydratase: BMNI_II0763.
  1-Hydroxymethylnaphthalene <=> 1-Naphthaldehyde. 1-Hydroxymethylnaphthalene + NAD+ <=> 1-Naphthaldehyde + NADH + H+ (R06917, EC 1.1.1.1). Catalysed by alcohol dehydrogenase: BMNI_I0838, BMNI_II0683; S-(hydroxymethyl)glutathione dehydrogenase / alcohol dehydrogenase: BMNI_I0131; alcohol dehydrogenase, propanol-preferring: BMNI_I0200, BMNI_I1034.
  (2-Naphthyl)methanol <=> 2-Naphthaldehyde. (2-Naphthyl)methanol + NAD+ <=> 2-Naphthaldehyde + NADH + H+ (R06927, EC 1.1.1.1). Catalysed by alcohol dehydrogenase: BMNI_I0838, BMNI_II0683; S-(hydroxymethyl)glutathione dehydrogenase / alcohol dehydrogenase: BMNI_I0131; alcohol dehydrogenase, propanol-preferring: BMNI_I0200, BMNI_I1034.
  2-Phenylacetamide <=> Phenylacetic acid. 2-Phenylacetamide + H2O <=> Phenylacetic acid + Ammonia (R02540, EC 3.5.1.4). Catalysed by amidase: BMNI_II0096, BMNI_II1045.
  Benzamide <=> Benzoate. Benzamide + H2O <=> Benzoate + Ammonia (R05590, EC 3.5.1.4). Catalysed by amidase: BMNI_II0096, BMNI_II1045.
  Trinitrotoluene <=> 4-Hydroxylamino-2,6-dinitrotoluene. Trinitrotoluene + 2 NADPH + 2 H+ <=> 4-Hydroxylamino-2,6-dinitrotoluene + 2 NADP+ + H2O (R08014, EC 1.-.-.-). Catalysed by N-ethylmaleimide reductase: BMNI_II0839.
  Trinitrotoluene <=> 4-Hydroxylamino-2,6-dinitrotoluene. Trinitrotoluene + 2 NADH + 2 H+ <=> 4-Hydroxylamino-2,6-dinitrotoluene + 2 NAD+ + H2O (R08017, EC 1.-.-.-). Catalysed by N-ethylmaleimide reductase: BMNI_II0839.
  Trinitrotoluene <=> 2-Hydroxylamino-4,6-dinitrotoluene. Trinitrotoluene + 2 NADH + 2 H+ <=> 2-Hydroxylamino-4,6-dinitrotoluene + 2 NAD+ + H2O (R08042, EC 1.-.-.-). Catalysed by N-ethylmaleimide reductase: BMNI_II0839.
  L-Fuconate <=> 2-Dehydro-3-deoxy-L-fuconate. L-Fuconate <=> 2-Dehydro-3-deoxy-L-fuconate + H2O (R03688, EC 4.2.1.68). Catalysed by L-fuconate dehydratase: BMNI_I0240.
  2-Dehydro-3-deoxy-L-fuconate <=> 2,4-Diketo-3-deoxy-L-fuconate. 2-Dehydro-3-deoxy-L-fuconate + NAD+ <=> 2,4-Diketo-3-deoxy-L-fuconate + NADH + H+ (R10690, EC 1.1.1.434). Catalysed by 2-dehydro-3-deoxy-L-fuconate 4-dehydrogenase: BMNI_I0238.
  1D-chiro-Inositol <=> 1-Keto-D-chiro-inositol. 1D-chiro-Inositol + NAD+ <=> 1-Keto-D-chiro-inositol + NADH + H+ (R09951, EC 1.1.1.369). Catalysed by myo-inositol 2-dehydrogenase / D-chiro-inositol 1-dehydrogenase: BMNI_II0662.

## Other genes on the map
  BMNI_I1297: RbsD or FucU transport [K02431; EC 5.1.3.29]
  BMNI_I1000: Ferredoxin-6 [K04755]

## Modules complete in this genome
  Pentose phosphate pathway (Pentose phosphate cycle) (M00004)
  Pentose phosphate pathway, oxidative phase, glucose-6P => ribulose-5P (M00006)
  Pentose phosphate pathway, non-oxidative phase, fructose-6P => ribose-5P (M00007)
  Entner-Doudoroff pathway, glucose-6P => glyceraldehyde-3P + pyruvate (M00008)
  Assimilatory sulfate reduction, sulfate => H2S (M00176)
  Denitrification, nitrate => nitrogen (M00529)
  CAM (Crassulacean acid metabolism), light (M00169)
